One subsystem of Kineococcus radiotolerans SRS30216 SEED model (ModelSEED/ProjectNotebooks), a genome-scale metabolic model of Kineococcus radiotolerans SRS30216 = ATCC BAA-149: 6 reactions and 6 genes.

1. N-Succinyl-LL-2,6-diaminoheptanedioate amidohydrolase, EC 3.5.1.18
   H2O + N-Succinyl-L-2,6-diaminopimelate <-> Succinate + LL-2,6-Diaminopimelate  (cytosol)
   Genes: peg.3579

2. LL-2,6-Diaminoheptanedioate 2-epimerase, EC 5.1.1.7
   LL-2,6-Diaminopimelate <-> meso-2,6-Diaminopimelate  (cytosol)
   Genes: peg.3324

3. Succinyl-CoA:2,3,4,5-tetrahydropyridine-2,6-dicarboxylate, EC 2.3.1.117
   H2O + Succinyl-CoA + tetrahydrodipicolinate <-> CoA + N-Succinyl-L-2-amino-6-oxopimelate  (cytosol)
   Genes: peg.3578

4. N-Succinyl-L-2,6-diaminoheptanedioate:2-ocoglytarate, EC 2.6.1.17
   2-Oxoglutarate + N-Succinyl-L-2,6-diaminopimelate <-> L-Glutamate + N-Succinyl-L-2-amino-6-oxopimelate  (cytosol)
   Genes: peg.3575

5. 2,3,4,5-Tetrahydrodipicolinate:NADP+ oxidoreductase, EC 1.3.1.26
   NADP + tetrahydrodipicolinate <-> NADPH + H+ + Dihydrodipicolinate  (cytosol)
   Genes: peg.2726

6. L-Aspartate-4-semialdehyde hydro-lyase (adding pyruvate and, EC 4.2.1.52
   Pyruvate + L-Aspartate4-semialdehyde -> 2 H2O + H+ + Dihydrodipicolinate  (cytosol)
   Genes: peg.4790

Genes: peg.3579, peg.3578, peg.2726, peg.3575, peg.3324, peg.4790

Subsystem: Lysine Biosynthesis DAP Pathway